Ubiquinone and other terpenoid-quinone biosynthesis in Streptococcus mutans TCI 152
Subsystem of AGORA2 Streptococcus mutans TCI 152, a genome-scale metabolic model of Streptococcus mutans TCI 152, version 2.01. It holds 18 reactions.

1. Chorismate pyruvate lyase (CHRPL), EC 4.1.3.40
   chorismate → 4-hydroxybenzoate + Pyruvate  (cytosol)
   MetaNetX MNXR1161

2. Hydroxybenzoate octaprenyltransferase (HBZOPT), EC 2.5.1.39
   4-hydroxybenzoate + all-trans-Octaprenyl diphosphate → 3-Octaprenyl-4-hydroxybenzoate + Diphosphate  (cytosol)
   MetaNetX MNXR55621

3. Octaprenyl-hydroxybenzoate decarboxylase (OPHBDC), EC 4.1.1.-
   3-Octaprenyl-4-hydroxybenzoate + H+ → 2-Octaprenylphenol + CO2  (cytosol)
   MetaNetX MNXR3978

4. 2-Octaprenylphenol hydroxylase (anaerobic) (OPHHX3)
   2-Octaprenylphenol + 2 ATP + 3 H2O + NAD+ → 2-Octaprenyl-6-hydroxyphenol + 2 ADP + 3 H+ + NADH + 2 phosphate  (cytosol)
   MetaNetX MNXR3981

5. 2-octaprenyl-6-hydroxyphenol methylase (OHPHM), EC 2.1.1.222, 2.1.1.64
   2-Octaprenyl-6-hydroxyphenol + S-Adenosyl-L-methionine → 2-Octaprenyl-6-methoxyphenol + S-Adenosyl-L-homocysteine + H+  (cytosol)
   MetaNetX MNXR3953

6. 2-octaprenyl-6-methoxyphenol hydroxylase (anaerobic) (OMPHHX3), EC 1.14.13.-
   2-Octaprenyl-6-methoxyphenol + 2 ATP + 3 H2O + NAD+ → 2-Octaprenyl-6-methoxy-1,4-benzoquinol + 2 ADP + 3 H+ + NADH + 2 phosphate  (cytosol)

7. 2-Octaprenyl-6-methoxy-benzoquinol methylase (OMBZLM), EC 2.1.1.201
   2-Octaprenyl-6-methoxy-1,4-benzoquinol + S-Adenosyl-L-methionine → 2-Octaprenyl-3-methyl-6-methoxy- 1,4-benzoquinol + S-Adenosyl-L-homocysteine + H+  (cytosol)
   MetaNetX MNXR69584

8. 2-Octaprenyl-3-methyl-6-methoxy-1,4-benzoquinol hydroxylase (anaerobic) (OMMBLHX3), EC 1.14.13.-
   2-Octaprenyl-3-methyl-6-methoxy- 1,4-benzoquinol + 2 ATP + 3 H2O + NAD+ → 2-Octaprenyl-3-methyl-5-hydroxy-6-methoxy-1,4-benzoquinol + 2 ADP + 3 H+ + NADH + 2 phosphate  (cytosol)
   MetaNetX MNXR69587

9. 3-Dimethylubiquinonol 3-methyltransferase (DMQMT), EC 2.1.1.64
   2-Octaprenyl-3-methyl-5-hydroxy-6-methoxy-1,4-benzoquinol + S-Adenosyl-L-methionine → S-Adenosyl-L-homocysteine + H+ + Ubiquinol-8  (cytosol)
   MetaNetX MNXR1632

10. S-adenosylmethione:2-demthylmenaquinone methyltransferase (menaquinone 7), reversed (AMMQT7rev), EC 2.1.1.163
   S-Adenosyl-L-homocysteine + H+ + Menaquinone 7 → 2-Demethylmenaquinone 7 + S-Adenosyl-L-methionine  (cytosol)
   MetaNetX MNXR81103

11. 1,4-dihydroxy-2-naphthoate polyprenyltransferase (DHNAOT7), EC 2.5.1.74
   2-Demethylmenaquinone 7 + CO2 + NADH + Diphosphate → 1,4-Dihydroxy-2-naphthoate + all-trans-Heptaprenyl diphosphate + NAD+  (cytosol)
   MetaNetX MNXR79883

12. 1,4-dihydroxy-2-naphthoate octaprenyltransferase (DHNAOT4), EC 2.5.1.74
   1,4-Dihydroxy-2-naphthoate + H+ + all-trans-Octaprenyl diphosphate → 2-Demethylmenaquinol 8 + CO2 + Diphosphate  (cytosol)
   MetaNetX MNXR55224

13. S-adenosylmethione:2-demthylmenaquinone methyltransferase (menaquinone 8) (AMMQT8)
   2-Demethylmenaquinone 8 + S-Adenosyl-L-methionine → S-Adenosyl-L-homocysteine + H+ + Menaquinone 8  (cytosol)

14. 2 succinyl 6 hydroxy 2 4 cyclohexadiene 1 carboxylate synthase (2S6HCC), EC 4.2.99.20, 2.2.1.9
   2-Oxoglutarate + H+ + Isochorismate ⇌ 2-Succinyl-6-hydroxy-2,4-cyclohexadiene-1-carboxylate + CO2 + Pyruvate  (cytosol)
   MetaNetX MNXR27537

15. O-succinylbenzoate-CoA synthase (SUCBZS), EC 4.2.1.-
   2-Succinyl-6-hydroxy-2,4-cyclohexadiene-1-carboxylate → H2O + o-Succinylbenzoate  (cytosol)
   MetaNetX MNXR4945

16. o-succinylbenzoate-CoA ligase (SUCBZL), EC 6.2.1.26
   ATP + CoA + o-Succinylbenzoate → AMP + Diphosphate + O-Succinylbenzoyl-CoA  (cytosol)
   MetaNetX MNXR4944

17. naphthoate synthase (NPHS), EC 4.1.3.36
   O-Succinylbenzoyl-CoA → CoA + 1,4-Dihydroxy-2-naphthoate  (cytosol)
   MetaNetX MNXR3857

18. isochorismate synthase (ICHORS), EC 5.4.99.6
   chorismate ⇌ Isochorismate  (cytosol)
   MetaNetX MNXR3070